One subsystem of Generated from BioCyc Pathway/Genome Database (bernardnguyen/RetSynth), a genome-scale metabolic model of an organism or community that the file does not name: 3 reactions and 1 gene.

1. 2-trans,6-trans-farnesyl-diphosphate diphosphate-lyase, EC 4.2.3.22
   (2E,6E)-farnesyl diphosphate + H2O -> (1E,4S,5E,7R)-germacra-1(10),5-dien-11-ol + diphosphate  (CCO-CYTOSOL)
   Genes: G-10710

2. germacradienol lyase, EC 4.1.99.16
   (1E,4S,5E,7R)-germacra-1(10),5-dien-11-ol -> (8S,9S,10S)-8,10-dimethyl-1-octalin + acetone  (CCO-CYTOSOL)
   Genes: G-10710

3. geosmin synthase, EC 4.1.99.16
   (8S,9S,10S)-8,10-dimethyl-1-octalin + H2O -> (-)-geosmin  (CCO-CYTOSOL)
   Genes: G-10710

Subsystem: geosmin biosynthesis